Path2Models BMID000000142226: Glyoxylate and dicarboxylate metabolism
Organism: Azoarcus sp. KH32C
32 reactions and 72 genes.
The model assigns no subsystems; reactions are grouped by the KEGG pathway of their KEGG reaction, so a group may be only a fragment of its pathway. Arrows are two-way because the pipeline did not curate directions.

1. isocitrate hydro-lyase (cis-aconitate-forming) (MNXR30609_i), EC 4.2.1.3
   H2O + cis-aconitate(3-) <-> isocitrate(3-)  (intracellular)
   Genes: AZKH_1477 or AZKH_2970

2. isocitrate glyoxylate-lyase (succinate-forming) (MNXR31733_i), EC 4.1.3.1
   isocitrate(3-) <-> succinate(2-) + glyoxylate  (intracellular)
   Genes: AZKH_1214

3. acetyl-CoA:glyoxylate C-acetyltransferase (thioester-hydrolysing, carboxymethyl-forming) (MNXR3388_i), EC 2.3.3.9, 4.1.3.2
   H2O + acetyl-CoA(4-) + glyoxylate <-> H(+) + CoA + (S)-malate  (intracellular)
   Genes: AZKH_1241

4. (S)-malate:NAD+ oxidoreductase (MNXR3464_i), EC 1.1.1.299, 1.1.1.37, 1.1.1.38
   H(+) + NADH(2-) + oxaloacetate <-> NAD(+) + (S)-malate  (intracellular)
   Genes: AZKH_1816

5. D-Glycerate:NAD+ 2-oxidoreductase (MNXR2769_i), EC 1.1.1.26, 1.1.1.29, 1.1.1.79, 1.1.1.81
   H(+) + NADH(2-) + 3-hydroxypyruvate <-> D-glycerate + NAD(+)  (intracellular)
   Genes: AZKH_2532 or AZKH_2537 or AZKH_2617 or AZKH_3396

6. D-Glycerate:NADP+ 2-oxidoreductase (MNXR3016_i), EC 1.1.1.79, 1.1.1.81, 1.1.1.92
   H(+) + 3-hydroxypyruvate + NADPH <-> D-glycerate + NADP(+)  (intracellular)
   Genes: AZKH_2532 or AZKH_2537 or AZKH_2617 or AZKH_3396

7. glycolate:NADP+ oxidoreductase (MNXR2760_i), EC 1.1.1.26, 1.1.1.79
   H(+) + NADPH + glyoxylate <-> glycolate + NADP(+)  (intracellular)
   Genes: AZKH_2532 or AZKH_2537 or AZKH_1113 or AZKH_1114

8. Glycolate:oxygen 2-oxidoreductase (MNXR2764_i), EC 1.1.3.-, 1.1.3.15
   hydrogen peroxide + glyoxylate <-> glycolate + dioxygen  (intracellular)
   Genes: AZKH_1113 or AZKH_1114 or AZKH_2532 or AZKH_2537

9. glycolaldehyde:NAD+ oxidoreductase (MNXR2565_i), EC 1.2.1.21
   H2O + glycolaldehyde + NAD(+) <-> 2 H(+) + NADH(2-) + glycolate  (intracellular)
   Genes: AZKH_p0286

10. 2-Phosphoglycolate phosphohydrolase (MNXR4193_i), EC 3.1.3.18
   H2O + 2-phosphonatoglycolate(3-) <-> glycolate + phosphate  (intracellular)
   Genes: AZKH_1737 or AZKH_2857 or AZKH_3674

11. Glycolate:NAD+ oxidoreductase (MNXR2759_i), EC 1.1.1.26, 1.1.1.29, 1.1.1.79
   H(+) + NADH(2-) + glyoxylate <-> glycolate + NAD(+)  (intracellular)
   Genes: AZKH_1113 or AZKH_1114 or AZKH_2532 or AZKH_2537

12. glycolate:acceptor 2-oxidoreductase (MNXR56637_i), EC 1.1.99.14
   AH2 + glyoxylate <-> glycolate + an oxidized electron acceptor  (intracellular)
   Genes: AZKH_1113 or AZKH_1114 or AZKH_2532 or AZKH_2537

13. Formate:NAD+ oxidoreductase (MNXR2200_i), EC 1.2.1.2
   formate + NAD(+) <-> NADH(2-) + CO(2)  (intracellular)
   Genes: AZKH_0075 or AZKH_0076 or AZKH_0078 or AZKH_4498 or AZKH_p0277 or AZKH_p0278 or AZKH_p0279 or AZKH_p0281

14. glyoxylate carboxy-lyase (dimerizing; tartronate-semialdehyde-forming) (MNXR2736_i), EC 4.1.1.47
   H(+) + 2 glyoxylate <-> CO(2) + 2-hydroxy-3-oxopropanoate  (intracellular)
   Genes: AZKH_3393

15. hydroxypyruvate aldose-ketose-isomerase (MNXR3014_i), EC 5.3.1.22
   3-hydroxypyruvate <-> 2-hydroxy-3-oxopropanoate  (intracellular)
   Genes: AZKH_0720 or AZKH_3394 or AZKH_p0079

16. glycine synthase (MNXR2758_i), EC 1.4.4.2, 1.8.1.4, 2.1.2.10
   glycine + (6S)-5,6,7,8-tetrahydrofolate + NAD(+) <-> NADH(2-) + CO(2) + NH4(+) + (6R)-5,10-methylenetetrahydrofolate  (intracellular)
   Genes: AZKH_2239 or AZKH_p0657 or AZKH_2240 or AZKH_p0218 or AZKH_p0653

17. 5,10-Methylenetetrahydrofolate:glycine hydroxymethyltransferase (MNXR2619_i), EC 2.1.2.1
   (6R)-5,10-methylenetetrahydrofolate + H2O + glycine <-> L-serine + (6S)-5,6,7,8-tetrahydrofolate  (intracellular)
   Genes: AZKH_1009 or AZKH_p0186 or AZKH_p0655 or AZKH_2240 or AZKH_p0218 or AZKH_p0653

18. L-Serine:glyoxylate aminotransferase (MNXR5465_i), EC 2.6.1.45
   L-serine + glyoxylate <-> glycine + 3-hydroxypyruvate  (intracellular)
   Genes: AZKH_1009 or AZKH_p0186 or AZKH_p0655

19. 10-Formyltetrahydrofolate amidohydrolase (MNXR2317_i), EC 3.5.1.10
   H2O + 10-formyltetrahydrofolate(2-) <-> H(+) + formate + (6S)-5,6,7,8-tetrahydrofolate  (intracellular)
   Genes: AZKH_4426 or AZKH_p0170 or AZKH_p0204

20. meso-tartrate:NAD+ oxidoreductase (MNXR7120_i), EC 1.1.1.93, 1.3.1.7
   H(+) + NADH(2-) + 2-hydroxy-3-oxosuccinate(2-) <-> (2R,3S)-tartrate + NAD(+)  (intracellular)
   Genes: AZKH_2527

21. R06180 (MNXR16467_i), EC 1.1.1.93
   H(+) + NADH(2-) + 2-hydroxy-3-oxosuccinate(2-) <-> NAD(+) + L-tartrate  (intracellular)
   Genes: AZKH_2527

22. (R,R)-tartrate hydro-lyase (oxaloacetate-forming) (MNXR4981_i), EC 4.2.1.32, 4.2.1.81
   H2O + oxaloacetate <-> L-tartrate  (intracellular)
   Genes: AZKH_p0064 or AZKH_p0065

23. L-Glutamate:ammonia ligase (ADP-forming) (MNXR32767_i), EC 6.3.1.2
   H(+) + L-glutamine zwitterion + ADP + phosphate <-> NH4(+) + ATP + L-glutamate  (intracellular)
   Genes: AZKH_0677 or AZKH_3046

24. D-Ribulose 1,5-bisphosphate oxygenase (MNXR13127_i), EC 4.1.1.-, 4.1.1.39
   2 H(+) + 3-phospho-D-glycerate + 2-phosphonatoglycolate(3-) <-> D-ribulose 1,5-bisphosphate(4-) + dioxygen  (intracellular)
   Genes: AZKH_p0230 or AZKH_p0231 or AZKH_0522

25. hydrogen-peroxide:hydrogen-peroxide oxidoreductase (MNXR1045_i), EC 1.11.1.21, 1.11.1.6
   2 H2O + dioxygen <-> 2 hydrogen peroxide  (intracellular)
   Genes: AZKH_0717

26. (R)-3-Hydroxybutanoyl-CoA:NADP+ oxidoreductase (MNXR11014_i), EC 1.1.1.36
   H(+) + acetoacetyl-CoA(4-) + NADPH <-> (R)-3-hydroxybutanoyl-CoA(4-) + NADP(+)  (intracellular)
   Genes: AZKH_3138 or AZKH_3139

27. 4-hydroxy-2-oxoglutarate glyoxylate-lyase (pyruvate-forming) (MNXR1487_i), EC 4.1.1.3, 4.1.2.14, 4.1.3.16
   pyruvate + glyoxylate <-> 4-hydroxy-2-oxoglutarate(2-)  (intracellular)
   Genes: AZKH_2717

28. citrate hydro-lyase (cis-aconitate-forming) (MNXR443_i), EC 4.2.1.3, 4.2.1.4
   H2O + cis-aconitate(3-) <-> citrate  (intracellular)
   Genes: AZKH_1477 or AZKH_2970

29. acetyl-CoA:oxaloacetate C-acetyltransferase (thioester-hydrolysing) (MNXR1298_i), EC 2.3.3.1, 2.3.3.3, 4.1.3.7
   H2O + acetyl-CoA(4-) + oxaloacetate <-> H(+) + CoA + citrate  (intracellular)
   Genes: AZKH_1823 or AZKH_p0545 or AZKH_1923 or AZKH_p0359 or AZKH_p0372

30. Acetyl-CoA:acetyl-CoA C-acetyltransferase (MNXR341_i), EC 2.3.1.16, 2.3.1.9
   CoA + acetoacetyl-CoA(4-) <-> 2 acetyl-CoA(4-)  (intracellular)
   Genes: AZKH_0512 or AZKH_1732 or AZKH_2164 or AZKH_2284 or AZKH_2336 or AZKH_2350 or AZKH_2984 or AZKH_3176 or AZKH_3412 or AZKH_4267 or AZKH_p0343 or AZKH_p0480

31. (R)-Methylmalonyl-CoA CoA-carbonylmutase (MNXR3604_i), EC 5.4.99.2
   succinyl-CoA(5-) <-> (R)-methylmalonyl-CoA(5-)  (intracellular)
   Genes: AZKH_4043 or AZKH_4116

32. Propanoyl-CoA:carbon-dioxide ligase (ADP-forming) (MNXR4384_i), EC 6.4.1.3
   H(+) + (S)-methylmalonyl-CoA(5-) + ADP + phosphate <-> ATP + bicarbonate + propionyl-CoA(4-)  (intracellular)
   Genes: AZKH_2507 or AZKH_4113 or AZKH_4114